dipicolinate biosynthesis in an organism or community that the file does not name
Subsystem of MAG1 (Sahak212/metabolic_models), a genome-scale metabolic model of an organism or community that the file does not name. It holds 3 reactions and 3 genes.

1. ATP:L-aspartate 4-phosphotransferase (rxn00337_c0), EC 2.7.2.4
   ATP + L-Aspartate ⇌ ADP + 4-Phospho-L-aspartate  (cytosol)
   Genes: gnl_Prokka_MAG1_2_692625_691234

2. L-Aspartate-4-semialdehyde:NADP+ oxidoreductase (phosphorylating) (rxn01643_c0), EC 1.2.1.11
   Phosphate + NADP + L-Aspartate4-semialdehyde ⇌ H+ + NADPH + 4-Phospho-L-aspartate  (cytosol)
   Genes: gnl_Prokka_MAG1_2_36967_37974

3. L-Aspartate-4-semialdehyde hydro-lyase (adding pyruvate and cyclizing) (rxn01644_c0), EC 4.3.3.7, 4.2.1.52
   Pyruvate + L-Aspartate4-semialdehyde → H+ + H2O + (2S,4S)-4-Hydroxy-2,3,4,5-tetrahydrodipicolinate  (cytosol)
   Genes: gnl_Prokka_MAG1_2_35036_35908